Pantothenate and CoA biosynthesis in halophilic archaeon DL31
Subsystem of Path2Models BMID000000141091, a genome-scale metabolic model of halophilic archaeon DL31. It holds 11 reactions and 23 genes.
The model assigns no subsystems; reactions are grouped by the KEGG pathway of their KEGG reaction, so a group may be only a fragment of its pathway. Arrows are two-way because the pipeline did not curate directions.

1. pyruvate:pyruvate acetaldehydetransferase (decarboxylating), EC 2.2.1.6, 4.1.3.18
   H(+) + 2 pyruvate ⇌ CO(2) + 2-acetyllactate  (intracellular)
   Genes: Halar_0315 or Halar_1274 or Halar_1423 or Halar_1424 or Halar_2859 or MetaCyc_GJDQ_712_MONOMER or MetaCyc_GJDQ_3356_MONOMER or MetaCyc_GJDQ_562_MONOMER or MetaCyc_GJDQ_713_MONOMER or MetaCyc_GJDQ_2176_MONOMER
   KEGG R00006, R00226

2. 2,3-Dihydroxy-3-methylbutanoate:NADP+ oxidoreductase (isomerizing), EC 1.1.1.86
   H(+) + 2-acetyllactate + NADPH ⇌ NADP(+) + 2,3-dihydroxy-3-methylbutanoate  (intracellular)
   Genes: Halar_1422 or MetaCyc_GJDQ_711_MONOMER
   KEGG R03051, R04439

3. 2,3-Dihydroxy-3-methylbutanoate hydro-lyase, EC 4.2.1.9
   2,3-dihydroxy-3-methylbutanoate ⇌ H2O + 3-methyl-2-oxobutanoate  (intracellular)
   Genes: Halar_1426 or MetaCyc_GJDQ_715_MONOMER
   KEGG R01209, R04441

4. L-Valine:2-oxoglutarate aminotransferase, EC 2.6.1.42, 2.6.1.6
   3-methyl-2-oxobutanoate + L-glutamate ⇌ L-valine zwitterion + 2-oxoglutarate  (intracellular)
   Genes: Halar_1315 or Halar_2889 or MetaCyc_GJDQ_2206_MONOMER
   KEGG R01214

5. N-[(R)-4'-Phosphopantothenoyl]-L-cysteine carboxy-lyase, EC 4.1.1.36
   H(+) + N-[(R)-4-phosphonatopantothenoyl]-L-cysteinate ⇌ CO(2) + D-pantetheine 4'-phosphate  (intracellular)
   Genes: Halar_2393 or MetaCyc_GJDQ_1703_MONOMER
   KEGG R03269

6. ATP:pantetheine-4'-phosphate adenylyltransferase, EC 2.7.7.3
   H(+) + ATP + D-pantetheine 4'-phosphate ⇌ diphosphate(3-) + 3'-dephospho-CoA(2-)  (intracellular)
   Genes: Halar_2382 or MetaCyc_GJDQ_1692_MONOMER
   KEGG R03035

7. Dephospho-CoA nucleotidohydrolase, EC 3.6.1.9
   H2O + 3'-dephospho-CoA(2-) ⇌ 2 H(+) + AMP + D-pantetheine 4'-phosphate  (intracellular)
   Genes: Halar_2382
   KEGG R03036

8. ATP:dephospho-CoA 3'-phosphotransferase, EC 2.7.1.24
   H(+) + CoA + ADP ⇌ ATP + 3'-dephospho-CoA(2-)  (intracellular)
   Genes: MetaCyc_GJDQ_2360_MONOMER
   KEGG R00130

9. (R)-4'-Phosphopantothenate:L-cysteine ligase, EC 6.3.2.5
   H(+) + diphosphate(3-) + AMP + N-[(R)-4-phosphonatopantothenoyl]-L-cysteinate ⇌ ATP + (R)-4'-phosphopantothenate + L-cysteine zwitterion  (intracellular)
   Genes: Halar_2393
   KEGG R04230

10. (R)-4'-Phosphopantothenate:L-cysteine ligase, EC 6.3.2.5
   (R)-4'-phosphopantothenate + L-cysteine zwitterion + CTP(3-) ⇌ H(+) + diphosphate(3-) + CMP + N-[(R)-4-phosphonatopantothenoyl]-L-cysteinate  (intracellular)
   Genes: Halar_2393 or MetaCyc_GJDQ_1703_MONOMER
   KEGG R04231

11. ATP:(R)-pantoate 4-phosphotransferase, EC 2.7.1.169
   H(+) + (R)-4-phosphonatopantoate + ADP ⇌ ATP + (R)-pantoate  (intracellular)
   Genes: Halar_2528
   KEGG R09378